One subsystem of Lactobacillus amylophilus DSM 20533 = JCM 1125 (Tjmoutinho/Lactobacillus), a genome-scale metabolic model of Amylolactobacillus amylophilus DSM 20533 = JCM 1125: 7 reactions and 6 genes.
The model file names no subsystems; reactions are grouped by the subsystem or pathway that their identifiers have in BiGG, VMH, KEGG or MetaCyc, so a group may be only a fragment of its pathway.

- ATP + L-Lysine + UDP-N-acetylmuramoyl-L-alanyl-D-glutamate ⇌ ADP + Phosphate + H+ + UDP-N-acetylmuramoyl-L-alanyl-D-glutamyl-L-lysine in the cytosol. UDP-N-acetylmuramoyl-L-alanyl-D-glutamate:L-lysine gamma-ligase (ADP-forming) (EC 6.3.2.7), encoded by 1423721_._3_._peg_._1111.
- H2O + Bactoprenyl diphosphate → Phosphate + 2 H+ + Undecaprenylphosphate in the cytosol. Undecaprenyl-diphosphate phosphohydrolase (EC 3.6.1.27), encoded by 1423721_._3_._peg_._1220.
- Undecaprenylphosphate + UDPMurAc(oyl-L-Ala-D-gamma-Glu-L-Lys-D-Ala-D-Ala) ⇌ UMP + MurAc(oyl-L-Ala-D-gamma-Glu-L-Lys-D-Ala-D-Ala)-diphospho- undecaprenol in the cytosol. UDPMurAc(oyl-L-Ala-D-gamma-Glu-L-Lys-D-Ala-D-Ala):undecaprenyl-phosphate phospho-N-acetylmuramoyl-pentapeptide-transferase (EC 2.7.8.13), encoded by 1423721_._3_._peg_._508 or 1423721_._3_._peg_._509.
- Undecaprenylphosphate + UDP-N-acetylmuramoyl-L-alanyl-D-glutamyl-6-carboxy-L-lysyl-D-alanyl- D-alanine ⇌ UMP + Undecaprenyl-diphospho-N-acetylmuramoyl-L-alanyl-D-glutamyl-meso-2-6-diaminopimeloyl-D-alanyl-D-alanine in the cytosol. UDP-N-acetylmuramoyl-L-alanyl-gamma-D-glutamyl-meso-2,6-diaminopimeloyl-D-alanyl-D-alanine:undecaprenyl-phosphate phospho-N-acetylmuramoyl-pentapeptide-transferase (EC 2.7.8.13), encoded by 1423721_._3_._peg_._508 or 1423721_._3_._peg_._509.
- UDP-N-acetylglucosamine + Undecaprenyl-diphospho-N-acetylmuramoyl-L-alanyl-D-glutamyl-meso-2-6-diaminopimeloyl-D-alanyl-D-alanine ⇌ UDP + Undecaprenyl-diphospho-N-acetylmuramoyl--N-acetylglucosamine-L-ala-D-glu-meso-2-6-diaminopimeloyl-D-ala-D-ala in the cytosol. UDP-N-acetyl-D-glucosamine:undecaprenyl-diphospho-N-acetylmuramoyl-L-alanyl-gamma-D-glutamyl-meso-2,6-diaminopimeloyl-D-alanyl-D-alanine 4-beta-N-acetylglucosaminlytransferase (EC 2.4.1.227), encoded by 1423721_._3_._peg_._505.
- UDP-N-acetylglucosamine + MurAc(oyl-L-Ala-D-gamma-Glu-L-Lys-D-Ala-D-Ala)-diphospho- undecaprenol ⇌ UDP + Undecaprenyl-diphospho-N-acetylmuramoyl-(N-acetylglucosamine)-L-alanyl-gamma-D-glutamyl-L-lysyl-D-alanyl-D-alanine in the cytosol. UDP-N-acetyl-D-glucosamine:N-acetyl-alpha-D-muramyl(oyl-L-Ala-gamma-D-Glu-L-Lys-D-Ala-D-Ala)-diphosphoundecaprenol 4-beta-N-acetylglucosaminlytransferase (EC 2.4.1.227), encoded by 1423721_._3_._peg_._505.
- ATP + NH3 + Undecaprenyl-diphospho-N-acetylmuramoyl-(N-acetylglucosamine)-L-alanyl-gamma-D-glutamyl-L-lysyl-D-alanyl-D-alanine → ADP + Phosphate + H+ + Undecaprenyl-diphospho-N-acetylmuramoyl-(N-acetylglucosamine)-L-alanyl-D-isoglutaminyl-L-lysyl-D-alanyl-D-alanine in the cytosol. Undecaprenyl-diphospho-N-acetylmuramoyl-(N-acetylglucosamine)-L-alanyl-gamma-D-glutamyl-L-lysyl-D-alanyl-D-alanine:ammonia ligase (ADP-forming) (EC 6.3.5.-), encoded by 1423721_._3_._peg_._34.

Genes: 1423721_._3_._peg_._505, 1423721_._3_._peg_._508, 1423721_._3_._peg_._509, 1423721_._3_._peg_._1111, 1423721_._3_._peg_._34, 1423721_._3_._peg_._1220

Subsystem: Peptidoglycan biosynthesis